Pathway: Biosynthesis of various other secondary metabolites - Escherichia coli O7:K1 CE10
KEGG pathway eoc00997
Organism: Escherichia coli O7:K1 CE10 (Prokaryotes > Bacteria > Enterobacteria > Escherichia)
Projected from a reference pathway through KEGG orthologs, so not all of it need apply to this organism.
Class: Metabolism > Biosynthesis of other secondary metabolites

## Reactions
- L-Lysine => N6-Hydroxy-L-lysine. L-Lysine + Oxygen + NADPH + H+ <=> N6-Hydroxy-L-lysine + NADP+ + H2O (R00448, EC 1.14.13.59). Catalysed by lysine N6-hydroxylase: iucD (CE10_3449).
- N6-Hydroxy-L-lysine => N6-Acetyl-N6-hydroxy-L-lysine. Acetyl-CoA + N6-Hydroxy-L-lysine <=> CoA + N6-Acetyl-N6-hydroxy-L-lysine (R03168, EC 2.3.1.102). Catalysed by acetyl CoA:N6-hydroxylysine acetyl transferase: iucB (CE10_3447).
- N6-Acetyl-N6-hydroxy-L-lysine => N2-Citryl-N6-acetyl-N6-hydroxy-L-lysine. Citrate + N6-Acetyl-N6-hydroxy-L-lysine + ATP <=> N2-Citryl-N6-acetyl-N6-hydroxy-L-lysine + AMP + Diphosphate (R10090, EC 6.3.2.38). Catalysed by N2-citryl-N6-acetyl-N6-hydroxylysine synthase: iucA (CE10_3446).
- N2-Citryl-N6-acetyl-N6-hydroxy-L-lysine => Aerobactin. N2-Citryl-N6-acetyl-N6-hydroxy-L-lysine + N6-Acetyl-N6-hydroxy-L-lysine + ATP <=> Aerobactin + AMP + Diphosphate (R10091, EC 6.3.2.39). Catalysed by aerobactin synthase: iucC (CE10_3448).
